Reactions with no subsystem in Phocaeicola plebeius DSM 17135 (part 10 of 12)
Subsystem of communityA_484018_6_modelXA_742823_3_model (LuisSoares/MMinte), a genome-scale metabolic model of Phocaeicola plebeius DSM 17135. It holds 2013 reactions and 1232 genes.

1515. 2 Deoxyuridine 5 triphosphate oxydized thioredoxin 2 oxidoreductase (modelB_rxn05235_c0)
   CTP + trdrd → H2O + dCTP + trdox  (cytosol_0)
   Genes: (fig|742823.3.peg.63) or (fig|742823.3.peg.1081)

1516. ATP dCDP phosphotransferase (modelB_rxn01673_c0)
   ATP + dCDP ⇌ ADP + dCTP  (cytosol_0)
   Genes: RefSeq.742823.3.ADMG01000010.CDS.12457.12882.fwd or (fig|742823.3.peg.330)

1517. NADPH oxidized thioredoxin oxidoreductase (modelB_rxn05289_c0)
   NADPH + H + trdox ⇌ NADP + trdrd  (cytosol_0)
   Genes: (fig|742823.3.peg.483) or (fig|742823.3.peg.2364)

1518. 2 Deoxyguanosine 5 triphosphate oxydized thioredoxin 2 oxidoreductase (modelB_rxn05234_c0)
   GTP + trdrd → H2O + dGTP + trdox  (cytosol_0)
   Genes: (fig|742823.3.peg.63) or (fig|742823.3.peg.1081)

1519. ATP dGDP phosphotransferase (modelB_rxn01353_c0)
   ATP + dGDP ⇌ ADP + dGTP  (cytosol_0)
   Genes: RefSeq.742823.3.ADMG01000010.CDS.12457.12882.fwd or (fig|742823.3.peg.330)

1520. 2 Deoxyadenosine 5 diphosphate oxidized thioredoxin 2 oxidoreductase (modelB_rxn05231_c0)
   ADP + trdrd → H2O + dADP + trdox  (cytosol_0)
   Genes: (fig|742823.3.peg.959) or (fig|742823.3.peg.960)

1521. Guanylate kinase (modelB_rxn09562_c0)
   H + dATP + GMP ⇌ GDP + dADP  (cytosol_0)
   Genes: (fig|742823.3.peg.1778) or RefSeq.742823.3.ADMG01000037.CDS.172444.173091.rev

1522. ATP dAMP phosphotransferase (modelB_rxn01127_c0)
   ATP + H + dAMP ⇌ ADP + dADP  (cytosol_0)
   Genes: (RefSeq.742823.3.ADMG01000035.CDS.24003.24656.rev or (fig|742823.3.peg.1464)) or RefSeq.742823.3.ADMG01000016.CDS.87219.88058.rev

1523. ATP dADP phosphotransferase (modelB_rxn00839_c0)
   ATP + dADP ⇌ ADP + dATP  (cytosol_0)
   Genes: RefSeq.742823.3.ADMG01000010.CDS.12457.12882.fwd or (fig|742823.3.peg.330)

1524. 2 Deoxyuridine 5 triphosphate oxydized thioredoxin 2 oxidoreductase (modelB_rxn05236_c0)
   UTP + trdrd → H2O + dUTP + trdox  (cytosol_0)
   Genes: (fig|742823.3.peg.63) or (fig|742823.3.peg.1081)

1525. ATP dUDP phosphotransferase (modelB_rxn01678_c0)
   ATP + dUDP ⇌ ADP + dUTP  (cytosol_0)
   Genes: RefSeq.742823.3.ADMG01000010.CDS.12457.12882.fwd or (fig|742823.3.peg.330)

1526. dUTP nucleotidohydrolase (modelB_rxn01519_c0)
   H2O + dUTP → PPi + 2 H + dUMP  (cytosol_0)
   Genes: ((fig|742823.3.peg.912) or (fig|742823.3.peg.1475) or RefSeq.742823.3.ADMG01000035.CDS.36742.37188.rev) or (fig|742823.3.peg.470)

1527. ATP dUMP phosphotransferase (modelB_rxn01517_c0)
   ATP + H + dUMP ⇌ ADP + dUDP  (cytosol_0)
   Genes: RefSeq.742823.3.ADMG01000029.CDS.59050.59787.rev or ((fig|742823.3.peg.1778) or RefSeq.742823.3.ADMG01000037.CDS.172444.173091.rev)

1528. 2 Deoxyuridine 5 monophosphate phosphohydrolase (modelB_rxn01521_c0)
   H2O + dUMP → Phosphate + Deoxyuridine  (cytosol_0)
   Genes: (fig|742823.3.peg.665) or (fig|742823.3.peg.325)

1529. 2 Deoxyguanosine 5 diphosphate oxidized thioredoxin 2 oxidoreductase (modelB_rxn05233_c0)
   GDP + trdrd → H2O + dGDP + trdox  (cytosol_0)
   Genes: (fig|742823.3.peg.959) or (fig|742823.3.peg.960)

1530. ATP dGMP phosphotransferase (modelB_rxn01509_c0)
   ATP + H + dGMP ⇌ ADP + dGDP  (cytosol_0)
   Genes: ((fig|742823.3.peg.1778) or RefSeq.742823.3.ADMG01000037.CDS.172444.173091.rev) or ((fig|742823.3.peg.1778) or RefSeq.742823.3.ADMG01000037.CDS.172444.173091.rev)

1531. 2 Deoxycytidine diphosphate oxidized thioredoxin 2 oxidoreductase (modelB_rxn06076_c0)
   CDP + trdrd → H2O + dCDP + trdox  (cytosol_0)
   Genes: (fig|742823.3.peg.959) or (fig|742823.3.peg.960)

1532. ATP dCMP phosphotransferase (modelB_rxn01219_c0)
   ATP + H + dCMP ⇌ ADP + dCDP  (cytosol_0)
   Genes: RefSeq.742823.3.ADMG01000058.CDS.42662.43333.fwd or (fig|742823.3.peg.2331)

1533. hydrogen peroxide reductase thioredoxin (modelB_rxn09296_c0)
   H2O2 + trdrd → 2 H2O + trdox  (cytosol_0)
   Genes: (fig|742823.3.peg.965) or RefSeq.742823.3.ADMG01000058.CDS.55737.56060.rev or (fig|742823.3.peg.2343)

1534. 2 Deoxyadenosine 5 triphosphate oxydized thioredoxin 2 oxidoreductase (modelB_rxn05232_c0)
   ATP + trdrd → H2O + dATP + trdox  (cytosol_0)
   Genes: (fig|742823.3.peg.63) or (fig|742823.3.peg.1081)

1535. 2 Deoxyuridine 5 diphosphate oxidized thioredoxin 2 oxidoreductase (modelB_rxn06075_c0)
   UDP + trdrd → H2O + dUDP + trdox  (cytosol_0)
   Genes: (fig|742823.3.peg.959) or (fig|742823.3.peg.960)

1536. CDP diacylglycerol synthetase n C14 1 (modelB_rxn08308_c0)
   CTP + 1 2 ditetradec 7 enoyl sn glycerol 3 phosphate ⇌ PPi + H + CDP 1 2 ditetradec 7 enoylglycerol  (cytosol_0)
   Genes: (fig|742823.3.peg.1099) or (fig|742823.3.peg.449)

1537. Phosphatidylserine syntase n C14 1 (modelB_rxn09207_c0)
   L Serine + CDP 1 2 ditetradec 7 enoylglycerol → CMP + 2 H + phosphatidylserine ditetradec 7 enoyl  (cytosol_0)
   Genes: fig|742823.3.peg.127

1538. Phosphatidylserine decarboxylase n C14 1 (modelB_rxn09199_c0)
   2 H + phosphatidylserine ditetradec 7 enoyl ⇌ CO2 + phosphatidylethanolamine ditetradec 7 enoyl  (cytosol_0)
   Genes: fig|742823.3.peg.138

1539. CTP ethanolamine phosphate cytidylyltransferase (modelB_rxn02961_c0)
   CTP + Ciliatine ⇌ PPi + H + CMPciliatine  (cytosol_0)
   Genes: fig|742823.3.peg.419

1540. isotetradecanoyl phosphatidate cytidylyltransferase (modelB_rxn10222_c0)
   CTP + 1 2 diisotetradecanoyl sn glycerol 3 phosphate ⇌ PPi + H + CDP 1 2 diisotetradecanoylglycerol  (cytosol_0)
   Genes: (fig|742823.3.peg.1099) or (fig|742823.3.peg.449)

1541. isotetradecanoyl CDPdiacylglycerol serine O phosphatidyltransferase (modelB_rxn10228_c0)
   L Serine + CDP 1 2 diisotetradecanoylglycerol → CMP + 2 H + Diisotetradecanoylphosphatidylserine  (cytosol_0)
   Genes: fig|742823.3.peg.127

1542. isotetradecanoyl phosphatidylserine decarboxylase (modelB_rxn10234_c0)
   2 H + Diisotetradecanoylphosphatidylserine ⇌ CO2 + Diisotetradecanoylphosphatidylethanolamine  (cytosol_0)
   Genes: fig|742823.3.peg.138

1543. CTP ethanolamine phosphate cytidylyltransferase (modelB_rxn01479_c0)
   CTP + Phosphoethanolamine ⇌ PPi + CDPethanolamine  (cytosol_0)
   Genes: fig|742823.3.peg.419

1544. R07384 (modelB_rxn07261_c0)
   CMP + 2 H + Plasmenylethanolamine ⇌ CDPethanolamine + 1 Alkenyl 2 acylglycerol  (cytosol_0)
   Genes: (fig|742823.3.peg.1662) or RefSeq.742823.3.ADMG01000037.CDS.42304.43458.fwd

1545. CDPethanolamine 1 alkyl 2 acylglycerol ethanolaminephosphotransferase (modelB_rxn07100_c0)
   CDPethanolamine + 1 Alkyl 2 acylglycerol ⇌ CMP + 2 H + 1 Alkyl 2 acylglycerophosphoethanolamine  (cytosol_0)
   Genes: (fig|742823.3.peg.1662) or RefSeq.742823.3.ADMG01000037.CDS.42304.43458.fwd

1546. CDP diacylglycerol synthetase n C12 0 (modelB_rxn08306_c0)
   CTP + 1 2 didodecanoyl sn glycerol 3 phosphate ⇌ PPi + H + CDP 1 2 didodecanoylglycerol  (cytosol_0)
   Genes: (fig|742823.3.peg.1099) or (fig|742823.3.peg.449)

1547. Phosphatidylserine syntase n C12 0 (modelB_rxn09205_c0)
   L Serine + CDP 1 2 didodecanoylglycerol → CMP + 2 H + phosphatidylserine didodecanoyl  (cytosol_0)
   Genes: fig|742823.3.peg.127

1548. Phosphatidylserine decarboxylase n C12 0 (modelB_rxn09197_c0)
   2 H + phosphatidylserine didodecanoyl ⇌ CO2 + phosphatidylethanolamine didodecanoyl  (cytosol_0)
   Genes: fig|742823.3.peg.138

1549. CDP diacylglycerol synthetase n C16 1 (modelB_rxn08310_c0)
   CTP + 1 2 dihexadec 9 enoyl sn glycerol 3 phosphate ⇌ PPi + H + CDP 1 2 dihexadec 9 enoylglycerol  (cytosol_0)
   Genes: (fig|742823.3.peg.1099) or (fig|742823.3.peg.449)

1550. Phosphatidylserine syntase n C16 1 (modelB_rxn09209_c0)
   L Serine + CDP 1 2 dihexadec 9 enoylglycerol → CMP + 2 H + phosphatidylserine dihexadec 9 enoyl  (cytosol_0)
   Genes: fig|742823.3.peg.127

1551. Phosphatidylserine decarboxylase n C16 1 (modelB_rxn09201_c0)
   2 H + phosphatidylserine dihexadec 9 enoyl ⇌ CO2 + phosphatidylethanolamine dihexadec 9enoyl  (cytosol_0)
   Genes: fig|742823.3.peg.138

1552. anteisopentadecanoyl phosphatidate cytidylyltransferase (modelB_rxn10224_c0)
   CTP + 1 2 dianteisopentadecanoyl sn glycerol 3 phosphate ⇌ PPi + H + CDP 1 2 dianteisopentadecanoylglycerol  (cytosol_0)
   Genes: (fig|742823.3.peg.1099) or (fig|742823.3.peg.449)

1553. anteisopentadecanoyl CDPdiacylglycerol serine O phosphatidyltransferase (modelB_rxn10230_c0)
   L Serine + CDP 1 2 dianteisopentadecanoylglycerol → CMP + 2 H + Dianteisopentadecanoylphosphatidylserine  (cytosol_0)
   Genes: fig|742823.3.peg.127

1554. anteisopentadecanoyl phosphatidylserine decarboxylase (modelB_rxn10236_c0)
   2 H + Dianteisopentadecanoylphosphatidylserine ⇌ CO2 + Dianteisopentadecanoylphosphatidylethanolamine  (cytosol_0)
   Genes: fig|742823.3.peg.138

1555. UTP ammonia ligase ADP forming (modelB_rxn00410_c0)
   ATP + NH3 + UTP ⇌ ADP + Phosphate + CTP + 2 H  (cytosol_0)
   Genes: ((fig|742823.3.peg.1531) or RefSeq.742823.3.ADMG01000035.CDS.104355.106010.fwd) or (RefSeq.742823.3.ADMG01000035.CDS.101600.102925.fwd or (fig|742823.3.peg.1529))

1556. CDP diacylglycerol synthetase n C18 1 (modelB_rxn08312_c0)
   CTP + 1 2 dioctadec 11 enoyl sn glycerol 3 phosphate ⇌ PPi + H + CDP 1 2 dioctadec 11 enoylglycerol  (cytosol_0)
   Genes: (fig|742823.3.peg.1099) or (fig|742823.3.peg.449)

1557. Phosphatidylserine syntase n C18 1 (modelB_rxn09211_c0)
   L Serine + CDP 1 2 dioctadec 11 enoylglycerol → CMP + 2 H + phosphatidylserine dioctadec 11 enoyl  (cytosol_0)
   Genes: fig|742823.3.peg.127

1558. Phosphatidylserine decarboxylase n C18 1 (modelB_rxn09203_c0)
   2 H + phosphatidylserine dioctadec 11 enoyl ⇌ CO2 + phosphatidylethanolamine dioctadec 11 enoyl  (cytosol_0)
   Genes: fig|742823.3.peg.138

1559. CDP diacylglycerol synthetase n C16 0 (modelB_rxn08309_c0)
   CTP + 1 2 dihexadecanoyl sn glycerol 3 phosphate ⇌ PPi + H + CDP 1 2 dihexadecanoylglycerol  (cytosol_0)
   Genes: (fig|742823.3.peg.1099) or (fig|742823.3.peg.449)

1560. Phosphatidylserine syntase n C16 0 (modelB_rxn09208_c0)
   L Serine + CDP 1 2 dihexadecanoylglycerol → CMP + 2 H + phosphatidylserine dihexadecanoyl  (cytosol_0)
   Genes: fig|742823.3.peg.127

1561. Phosphatidylserine decarboxylase n C16 0 (modelB_rxn09200_c0)
   2 H + phosphatidylserine dihexadecanoyl ⇌ CO2 + phosphatidylethanolamine dihexadecanoyl  (cytosol_0)
   Genes: fig|742823.3.peg.138

1562. isopentadecanoyl phosphatidate cytidylyltransferase (modelB_rxn10223_c0)
   CTP + 1 2 diisopentadecanoyl sn glycerol 3 phosphate ⇌ PPi + H + CDP 1 2 diisopentadecanoylglycerol  (cytosol_0)
   Genes: (fig|742823.3.peg.1099) or (fig|742823.3.peg.449)

1563. isopentadecanoyl CDPdiacylglycerol serine O phosphatidyltransferase (modelB_rxn10229_c0)
   L Serine + CDP 1 2 diisopentadecanoylglycerol → CMP + 2 H + Diisopentadecanoylphosphatidylserine  (cytosol_0)
   Genes: fig|742823.3.peg.127

1564. isopentadecanoyl phosphatidylserine decarboxylase (modelB_rxn10235_c0)
   2 H + Diisopentadecanoylphosphatidylserine ⇌ CO2 + Diisopentadecanoylphosphatidylethanolamine  (cytosol_0)
   Genes: fig|742823.3.peg.138

1565. ATP CDP phosphotransferase (modelB_rxn00409_c0)
   ATP + CDP ⇌ ADP + CTP  (cytosol_0)
   Genes: RefSeq.742823.3.ADMG01000010.CDS.12457.12882.fwd or (fig|742823.3.peg.330)

1566. CDP diacylglycerol synthetase n C14 0 (modelB_rxn08307_c0)
   CTP + 1 2 ditetradecanoyl sn glycerol 3 phosphate ⇌ PPi + H + CDP 1 2 ditetradecanoylglycerol  (cytosol_0)
   Genes: (fig|742823.3.peg.1099) or (fig|742823.3.peg.449)

1567. Phosphatidylserine syntase n C14 0 (modelB_rxn09206_c0)
   L Serine + CDP 1 2 ditetradecanoylglycerol → CMP + 2 H + phosphatidylserine ditetradecanoyl  (cytosol_0)
   Genes: fig|742823.3.peg.127

1568. Phosphatidylserine decarboxylase n C14 0 (modelB_rxn09198_c0)
   2 H + phosphatidylserine ditetradecanoyl ⇌ CO2 + phosphatidylethanolamine ditetradecanoyl  (cytosol_0)
   Genes: fig|742823.3.peg.138

1569. CTP 2 C Methyl D erythritol 4 phosphate cytidylyltransferase (modelB_rxn03907_c0)
   CTP + 2 C methyl D erythritol4 phosphate → PPi + 4 cytidine5 diphospho 2 C methyl D erythritol  (cytosol_0)
   Genes: unknown gene

1570. ATP 4 Cytidine 5 diphospho 2 C methyl D erythritol 2 phosphotransferase (modelB_rxn03908_c0)
   ATP + 4 cytidine5 diphospho 2 C methyl D erythritol ⇌ ADP + H + 2 phospho 4 cytidine5 diphospho 2 C methyl D erythritol  (cytosol_0)
   Genes: fig|742823.3.peg.562

1571. 2 Phospho 4 cytidine 5 diphospho 2 C methyl D erythritol CMP lyase cyclizing (modelB_rxn03910_c0)
   2 phospho 4 cytidine5 diphospho 2 C methyl D erythritol ⇌ CMP + 2 C methyl D erythritol2 4 cyclodiphosphate  (cytosol_0)
   Genes: RefSeq.742823.3.ADMG01000004.CDS.18789.19967.rev or (fig|742823.3.peg.89)

1572. 2C methyl D erythritol 2 4 cyclodiphosphate dehydratase (modelB_rxn05293_c0)
   NADH + H + 2 C methyl D erythritol2 4 cyclodiphosphate → H2O + NAD + 1 Hydroxy 2 methyl 2 butenyl 4 diphosphate  (cytosol_0)
   Genes: fig|742823.3.peg.333

1573. dimethyallyl diphosphate NADP oxidoreductase (modelB_rxn04996_c0)
   NADPH + H + 1 Hydroxy 2 methyl 2 butenyl 4 diphosphate → H2O + NADP + DMAPP  (cytosol_0)
   Genes: RefSeq.742823.3.ADMG01000035.CDS.48500.49441.fwd or (fig|742823.3.peg.1486)

1574. dimethylallyl diphosphate leachianone G 2 dimethylallyltransferase (modelB_rxn14090_c0)
   DMAPP + Leachianone G ⇌ PPi + H + Sophoraflavanone G  (cytosol_0)
   Genes: (fig|742823.3.peg.1720) or RefSeq.742823.3.ADMG01000037.CDS.105057.106016.fwd

1575. GPPSYN RXN (modelB_rxn01213_c0)
   Isopentenyldiphosphate + DMAPP → PPi + H + Geranyldiphosphate  (cytosol_0)
   Genes: (fig|742823.3.peg.1679) and (fig|742823.3.peg.1679) and (fig|742823.3.peg.1679) and ((fig|742823.3.peg.1598) or (fig|742823.3.peg.1679))

1576. Geranyl diphosphate isopentenyl diphosphate geranyltrans transferase (modelB_rxn01466_c0)
   Isopentenyldiphosphate + Geranyldiphosphate → PPi + H + Farnesyldiphosphate  (cytosol_0)
   Genes: ((fig|742823.3.peg.1679) and (fig|742823.3.peg.1679) and (fig|742823.3.peg.1679) and ((fig|742823.3.peg.1598) or (fig|742823.3.peg.1679))) or ((fig|742823.3.peg.1598) or (fig|742823.3.peg.1679))

1577. trans trans Farnesyl diphosphate isopentenyl diphosphate farnesyltranstransferase (modelB_rxn01486_c0)
   Isopentenyldiphosphate + Farnesyldiphosphate → PPi + H + Geranylgeranyl diphosphate  (cytosol_0)
   Genes: (fig|742823.3.peg.1679) or (fig|742823.3.peg.1679)

1578. geranylgeranyl diphosphate isopentenyl diphosphate transtransferase (modelB_rxn05287_c0)
   Isopentenyldiphosphate + Geranylgeranyl diphosphate → PPi + H + pendp  (cytosol_0)
   Genes: fig|742823.3.peg.1679

1579. R05613 (modelB_rxn03892_c0)
   Isopentenyldiphosphate + pendp → PPi + H + all trans Hexaprenyl diphosphate  (cytosol_0)
   Genes: fig|742823.3.peg.1679

1580. R05612 (modelB_rxn03891_c0)
   Isopentenyldiphosphate + all trans Hexaprenyl diphosphate → PPi + H + all trans Heptaprenyl diphosphate  (cytosol_0)
   Genes: fig|742823.3.peg.1679

1581. R05611 (modelB_rxn12008_c0)
   Isopentenyldiphosphate + all trans Heptaprenyl diphosphate → PPi + H + Farnesylfarnesylgeraniol  (cytosol_0)
   Genes: fig|742823.3.peg.1679

1582. 1 4 dihydroxy 2 naphthoate octaprenyltransferase (modelB_rxn08333_c0)
   1 4 Dihydroxy 2 naphthoate + Farnesylfarnesylgeraniol → CO2 + PPi + 2 Demethylmenaquinol 8  (cytosol_0)
   Genes: RefSeq_._742823_._3_._ADMG01000017_._CDS_._134533_._135444_._fwd

1583. all trans octaprenyl diphosphate 4 hydroxybenzoate 3 octaprenyltransferase (modelB_rxn03893_c0)
   4 Hydroxybenzoate + Farnesylfarnesylgeraniol → PPi + H + 3 Octaprenyl 4 hydroxybenzoate  (cytosol_0)
   Genes: unknown gene

1584. 3 octaprenyl 4 hydroxybenzoate carboxy lyase (modelB_rxn03393_c0)
   H + 3 Octaprenyl 4 hydroxybenzoate → CO2 + 2 Octaprenylphenol  (cytosol_0)
   Genes: unknown gene

1585. 2 octaprenylphenol hydroxylase (modelB_rxn12225_c0)
   O2 + 2 2 Octaprenylphenol → 2 2 Octaprenyl 6 hydroxyphenol  (cytosol_0)
   Genes: unknown gene

1586. S adenosyl L methionine 3 all trans octaprenylbenzene 1 2 diol 2 O methyltransferase (modelB_rxn03395_c0)
   S Adenosyl L methionine + 2 Octaprenyl 6 hydroxyphenol → S Adenosyl homocysteine + H + 2 Octaprenyl 6 methoxyphenol  (cytosol_0)
   Genes: unknown gene

1587. 2 octaprenyl 6 methoxyphenol hydroxylase (modelB_rxn12224_c0)
   O2 + 2 Octaprenyl 6 methoxyphenol → H2O + 2 Octaprenyl 6 methoxy 1 4 benzoquinone  (cytosol_0)
   Genes: unknown gene

1588. modelB_rxn03397_c0
   S Adenosyl L methionine + 2 Octaprenyl 6 methoxy 1 4 benzoquinone → S Adenosyl homocysteine + H + 2 Octaprenyl 3 methyl 6 methoxy 1 4 benzoquinone  (cytosol_0)
   Genes: unknown gene

1589. 2 Octaprenyl 3 methyl 6 methoxy 1 4 benzoquinone NADPH2 oxygen oxidoreductase (modelB_rxn04139_c0)
   NADPH + O2 + H + 2 Octaprenyl 3 methyl 6 methoxy 1 4 benzoquinone → H2O + NADP + 2 Octaprenyl 3 methyl 5 hydroxy 6 methoxy 1 4 benzoquinone  (cytosol_0)
   Genes: unknown gene

1590. R05614 (modelB_rxn11946_c0)
   S Adenosyl L methionine + 2 Octaprenyl 3 methyl 5 hydroxy 6 methoxy 1 4 benzoquinone → S Adenosyl homocysteine + H + Ubiquinone 8  (cytosol_0)
   Genes: unknown gene

1591. Farnesyl diphosphate Isopentenyl diphosphate farnesyl cistransferase (modelB_rxn03843_c0)
   Isopentenyldiphosphate + Farnesyldiphosphate → PPi + H + trans trans cis Geranylgeranyl diphosphate  (cytosol_0)
   Genes: fig|742823.3.peg.1100

1592. 2 Isopentenyl diphosphate ATP delta2 isopentenyltransferase (modelB_rxn07841_c0)
   ATP + DMAPP ⇌ PPi + H + Isopentenyl ATP  (cytosol_0)
   Genes: RefSeq.742823.3.ADMG01000058.CDS.70483.71337.fwd or (fig|742823.3.peg.2359)

1593. 2 Isopentenyl diphosphate ADP delta2 isopentenyltransferase (modelB_rxn07842_c0)
   ADP + DMAPP ⇌ PPi + H + Isopentenyl ADP  (cytosol_0)
   Genes: RefSeq.742823.3.ADMG01000058.CDS.70483.71337.fwd or (fig|742823.3.peg.2359)

1594. dimethylallyl diphosphate naringenin 8 dimethylallyltransferase (modelB_rxn14264_c0)
   DMAPP + Naringenin ⇌ PPi + H + Flavaprenin  (cytosol_0)
   Genes: fig|742823.3.peg.661

1595. R08210 (modelB_rxn08352_c0)
   NADH + H + 1 Hydroxy 2 methyl 2 butenyl 4 diphosphate → H2O + NAD + DMAPP  (cytosol_0)
   Genes: RefSeq.742823.3.ADMG01000035.CDS.48500.49441.fwd or (fig|742823.3.peg.1486)

1596. isopentenyl diphosphate NAD oxidoreductase (modelB_rxn08756_c0)
   NADH + H + 1 Hydroxy 2 methyl 2 butenyl 4 diphosphate → H2O + NAD + Isopentenyldiphosphate  (cytosol_0)
   Genes: RefSeq.742823.3.ADMG01000035.CDS.48500.49441.fwd or (fig|742823.3.peg.1486)

1597. isopentenyl diphosphate NADP oxidoreductase (modelB_rxn04113_c0)
   NADPH + H + 1 Hydroxy 2 methyl 2 butenyl 4 diphosphate → H2O + NADP + Isopentenyldiphosphate  (cytosol_0)
   Genes: RefSeq.742823.3.ADMG01000035.CDS.48500.49441.fwd or (fig|742823.3.peg.1486)

1598. hydrogen carbonate L glutamine amido ligase ADP forming carbamate phosphorylating (modelB_rxn00414_c0)
   H2O + 2 ATP + L Glutamine + H2CO3 → 2 ADP + Phosphate + L Glutamate + 2 H + Carbamoylphosphate  (cytosol_0)
   Genes: (fig|742823.3.peg.2351) and ((fig|742823.3.peg.2353) or RefSeq.742823.3.ADMG01000058.CDS.62965.66189.fwd)

1599. Carbon dioxide ammonia ligase ADP forming carbamate phosphorylating (modelB_rxn00113_c0)
   H2O + 2 ATP + CO2 + NH3 ⇌ 2 ADP + Phosphate + 3 H + Carbamoylphosphate  (cytosol_0)
   Genes: (fig|742823.3.peg.1531) or RefSeq.742823.3.ADMG01000035.CDS.104355.106010.fwd

1600. carbamoyl phosphate N2 acetyl L ornithine carbamoyltransferase (modelB_rxn05012_c0)
   Carbamoylphosphate + N Acetylornithine → Phosphate + H + N Acetyl L citrulline  (cytosol_0)
   Genes: (fig|742823.3.peg.1713) or RefSeq.742823.3.ADMG01000037.CDS.95700.97688.fwd

1601. Carbamoyl phosphate L ornithine carbamoyltransferase (modelB_rxn01019_c0)
   Ornithine + Carbamoylphosphate → Phosphate + H + Citrulline  (cytosol_0)
   Genes: (fig|742823.3.peg.2301) or RefSeq.742823.3.ADMG01000058.CDS.8503.9411.fwd

1602. Pyridoxal 5 phosphate synthase (modelB_rxn05144_c0)
   L Glutamine + Glyceraldehyde3 phosphate + D Ribulose5 phosphate → 3 H2O + Phosphate + Pyridoxal phosphate + L Glutamate + H  (cytosol_0)
   Genes: unknown gene

1603. ATP pyridoxal 5 phosphotransferase (modelB_rxn00124_c0)
   ATP + Pyridoxal ⇌ ADP + Pyridoxal phosphate + H  (cytosol_0)
   Genes: (fig|742823.3.peg.1902) or RefSeq.742823.3.ADMG01000041.CDS.39616.40500.rev

1604. L tyrosine phenol lyase deaminating pyruvate forming (modelB_rxn00521_c0)
   H2O + L Tyrosine → NH3 + Pyruvate + Phenol  (cytosol_0)
   Genes: unknown gene

1605. N2 D 1 carboxylethyl L lysine NADP oxidoreductase L lysine forming (modelB_rxn00314_c0)
   H2O + NADP + Lysopine ⇌ NADPH + Pyruvate + L Lysine + H  (cytosol_0)
   Genes: RefSeq.742823.3.ADMG01000022.CDS.1431.2234.rev or (fig|742823.3.peg.859)

1606. 2 dehydro 3 deoxy D galactonate 6 phosphate D glyceraldehyde 3 phosphate lyase pyruvate forming (modelB_rxn00783_c0)
   2 Dehydro 3 deoxy D galactonate 6 phosphate ⇌ Pyruvate + Glyceraldehyde3 phosphate  (cytosol_0)
   Genes: (fig|742823.3.peg.603) or RefSeq.742823.3.ADMG01000017.CDS.73431.73832.fwd

1607. 3 mercaptopyruvate cyanide sulfurtransferase (modelB_rxn02230_c0)
   HCN + Mercaptopyruvate ⇌ Pyruvate + H + Thiocyanate  (cytosol_0)
   Genes: (fig|742823.3.peg.1009) or RefSeq.742823.3.ADMG01000027.CDS.58201.59154.fwd

1608. N6 D Biotinyl L lysine amidohydrolase (modelB_rxn00795_c0)
   H2O + Biocytin ⇌ L Lysine + BIOT  (cytosol_0)
   Genes: fig|742823.3.peg.2277

1609. meso 2 6 diaminoheptanedioate carboxy lyase L lysine forming (modelB_rxn00313_c0)
   H + meso 2 6 Diaminopimelate ⇌ CO2 + L Lysine  (cytosol_0)
   Genes: RefSeq.742823.3.ADMG01000019.CDS.18624.19904.rev or (fig|742823.3.peg.776)

1610. Biotin apo propionyl CoA carbon dioxide ligase ADP forming (modelB_rxn06734_c0)
   ATP + BIOT + Apo propionyl CoA carboxylase ATP hydrolysing ⇌ PPi + AMP + H + Holo propionyl CoA carboxylase ATP hydrolysing  (cytosol_0)
   Genes: RefSeq_._742823_._3_._ADMG01000037_._CDS_._83237_._84595_._rev

1611. Biotin amide amidohydrolase (modelB_rxn00794_c0)
   H2O + Biotin amide ⇌ NH3 + BIOT  (cytosol_0)
   Genes: fig|742823.3.peg.2277

1612. 4 hydroxybenzoate carboxy lyase phenol forming (modelB_rxn00921_c0)
   H + 4 Hydroxybenzoate ⇌ CO2 + Phenol  (cytosol_0)
   Genes: fig|742823.3.peg.138

1613. Coproporphyrinogen oxygen oxidoreductasedecarboxylating (modelB_rxn02303_c0)
   2 H2O + 2 CO2 + ProtoporphyrinogenIX → O2 + 2 H + CoproporphyrinogenIII  (cytosol_0)
   Genes: unknown gene

1614. Uroporphyrinogen III carboxy lyase (modelB_rxn02288_c0)
   4 H + UroporphyrinogenIII ⇌ 4 CO2 + CoproporphyrinogenIII  (cytosol_0)
   Genes: fig|742823.3.peg.692

1615. L histidine ammonia lyase urocanate forming (modelB_rxn00867_c0)
   L Histidine → NH3 + Urocanate  (cytosol_0)
   Genes: fig|742823.3.peg.854

1616. 4 5 Dihydro 4 oxo 5 imidazolepropanoate hydro lyase (modelB_rxn02085_c0)
   H + 4 Imidazolone 5 propanoate ⇌ H2O + Urocanate  (cytosol_0)
   Genes: RefSeq_._742823_._3_._ADMG01000044_._CDS_._20156_._21049_._rev

1617. L Histidinol NAD oxidoreductase (modelB_rxn00859_c0)
   H2O + 2 NAD + L Histidinol ⇌ 2 NADH + 3 H + L Histidine  (cytosol_0)
   Genes: (fig|742823.3.peg.1055) or RefSeq.742823.3.ADMG01000028.CDS.37960.39276.rev

1618. L threonine NAD oxidoreductase (modelB_rxn01068_c0)
   NAD + L Threonine ⇌ NADH + H + L 2 Amino acetoacetate  (cytosol_0)
   Genes: (fig|742823.3.peg.341) or (fig|742823.3.peg.341)

1619. 2 methyl 4 amino 5 hydroxymethylpyrimidine diphosphate 4 methyl 5 2 phosphoethyl thiazole 2 methyl 4 aminopyridine 5 methenyltransferase (modelB_rxn02305_c0)
   4 Methyl 5 2 phosphoethyl thiazole + 4 Amino 2 methyl 5 diphosphomethylpyrimidine ⇌ PPi + Thiamine phosphate  (cytosol_0)
   Genes: fig|742823.3.peg.1739

1620. ATP thiamin phosphate phosphotransferase (modelB_rxn00438_c0)
   ATP + H + Thiamine phosphate ⇌ ADP + TPP  (cytosol_0)
   Genes: (fig|742823.3.peg.1641) or RefSeq.742823.3.ADMG01000037.CDS.17475.18470.fwd

1621. ATP 4 methyl 5 2 hydroxyethyl thiazole 2 phosphotransferase (modelB_rxn03075_c0)
   ATP + 4 Methyl 5 2 hydroxyethyl thiazole ⇌ ADP + H + 4 Methyl 5 2 phosphoethyl thiazole  (cytosol_0)
   Genes: (fig|742823.3.peg.1740) or RefSeq.742823.3.ADMG01000037.CDS.126100.126939.rev

1622. O3 acetyl L serine hydrogen sulfide 2 amino 2 carboxyethyltransferase (modelB_rxn00649_c0)
   H2S + O Acetyl L serine → Acetate + L Cysteine  (cytosol_0)
   Genes: fig|742823.3.peg.1425

1623. prephenate hydro lyase decarboxylating phenylpyruvate forming (modelB_rxn01000_c0)
   H + Prephenate ⇌ H2O + CO2 + Phenylpyruvate  (cytosol_0)
   Genes: (fig|742823.3.peg.2116) or (fig|742823.3.peg.2330)

1624. menaquinone biosynthesis protein related (modelB_rxn04675_c0)
   2 Oxoglutarate + H + Isochorismate → CO2 + Pyruvate + SHCHC  (cytosol_0)
   Genes: unknown gene

1625. 1R 6R 6 hydroxy 2 succinylcyclohexa 2 4 diene 1 carboxylate hydrolyase 2 succinylbenzoate forming (modelB_rxn02832_c0)
   SHCHC → H2O + Succinylbenzoate  (cytosol_0)
   Genes: unknown gene

1626. O Succinylbenzoate CoA ligase AMP forming (modelB_rxn02831_c0)
   ATP + CoA + Succinylbenzoate → PPi + AMP + H + Succinylbenzoyl CoA  (cytosol_0)
   Genes: unknown gene

1627. O Succinylbenzoyl CoA 1 4 dihydroxy 2 naphthoate lyase (modelB_rxn02898_c0)
   Succinylbenzoyl CoA → CoA + 1 4 Dihydroxy 2 naphthoate  (cytosol_0)
   Genes: fig|742823.3.peg.2253

1628. R06858 (modelB_rxn04673_c0)
   1 4 Dihydroxy 2 naphthoate + Phytyl diphosphate → CO2 + PPi + 2 H + Demethylphylloquinone  (cytosol_0)
   Genes: RefSeq_._742823_._3_._ADMG01000017_._CDS_._134533_._135444_._fwd

1629. 4 2 carboxyphenyl 4 oxobutanoyl CoA dehydratase cyclizing (modelB_rxn05024_c0)
   H + Succinylbenzoyl CoA → H2O + 1 4 Dihydroxy 2 naphthoyl CoA  (cytosol_0)
   Genes: fig|742823.3.peg.2253

1630. inosine 5 phosphate NADP oxidoreductase aminating (modelB_rxn00837_c0)
   NADPH + 2 H + GMP → NADP + NH3 + IMP  (cytosol_0)
   Genes: fig|742823.3.peg.775

1631. Inosine 5 monophosphate phosphohydrolase (modelB_rxn00831_c0)
   H2O + IMP → Phosphate + Inosine  (cytosol_0)
   Genes: fig|742823.3.peg.665

1632. IMP 1 2 hydrolase decyclizing (modelB_rxn00832_c0)
   H2O + IMP ⇌ FAICAR  (cytosol_0)
   Genes: (fig|742823.3.peg.492) and (fig|742823.3.peg.492)

1633. IMP NAD oxidoreductase (modelB_rxn00834_c0)
   H2O + NAD + IMP ⇌ NADH + H + XMP  (cytosol_0)
   Genes: RefSeq.742823.3.ADMG01000002.CDS.67970.69436.fwd or (fig|742823.3.peg.67)

1634. Xanthosine 5 phosphate phosphohydrolase (modelB_rxn01961_c0)
   H2O + XMP → Phosphate + Xanthosine  (cytosol_0)
   Genes: fig|742823.3.peg.665

1635. Guanosine aminohydrolase (modelB_rxn01547_c0)
   H2O + H + Guanosine ⇌ NH3 + Xanthosine  (cytosol_0)
   Genes: fig|742823.3.peg.1049

1636. Guanosine 5 monophosphate phosphohydrolase (modelB_rxn00913_c0)
   H2O + GMP → Phosphate + Guanosine  (cytosol_0)
   Genes: fig|742823.3.peg.665

1637. ATP GMP phosphotransferase (modelB_rxn00239_c0)
   ATP + H + GMP ⇌ ADP + GDP  (cytosol_0)
   Genes: ((fig|742823.3.peg.1778) or RefSeq.742823.3.ADMG01000037.CDS.172444.173091.rev) or ((fig|742823.3.peg.1778) or RefSeq.742823.3.ADMG01000037.CDS.172444.173091.rev)

1638. D Glucosamine 1 phosphate 1 6 phosphomutase (modelB_rxn01485_c0)
   D Glucosamine1 phosphate ⇌ D Glucosamine phosphate  (cytosol_0)
   Genes: (fig|742823.3.peg.2360) or RefSeq.742823.3.ADMG01000058.CDS.71361.72707.fwd

1639. 2 Formamido N1 5 phosphoribosylacetamidine cyclo ligase ADP forming (modelB_rxn02937_c0)
   ATP + 5 Phosphoribosylformylglycinamidine ⇌ ADP + Phosphate + H + AIR  (cytosol_0)
   Genes: ((fig|742823.3.peg.1722) or RefSeq.742823.3.ADMG01000037.CDS.107784.108812.rev) or ((fig|742823.3.peg.1722) or RefSeq.742823.3.ADMG01000037.CDS.107784.108812.rev)

1640. 4 amino 5 hydroxymethyl 2 methylpyrimidine synthetase (modelB_rxn09997_c0)
   H2O + AIR ⇌ 0.5 O2 + Phosphate + H + Glycolaldehyde + Toxopyrimidine  (cytosol_0)
   Genes: fig|742823.3.peg.2305

1641. 2 amino 4 hydroxy 6 D erythro 1 2 3 trihydroxypropyl 7 8 dihydropteridine glycolaldehyde lyase (modelB_rxn02504_c0)
   Dihydroneopterin ⇌ Glycolaldehyde + 6 hydroxymethyl dihydropterin  (cytosol_0)
   Genes: (fig|742823.3.peg.603) or RefSeq.742823.3.ADMG01000017.CDS.73431.73832.fwd

1642. hydroxypyruvate carboxy lyase glycolaldehyde forming (modelB_rxn01014_c0)
   H + Hydroxypyruvate ⇌ CO2 + Glycolaldehyde  (cytosol_0)
   Genes: fig|742823.3.peg.1405

1643. ATP 2 amino 4 hydroxy 6 hydroxymethyl 7 8 dihydropteridine 6 pyrophosphotransferase (modelB_rxn02503_c0)
   ATP + 6 hydroxymethyl dihydropterin ⇌ AMP + H + 2 Amino 4 hydroxy 6 hydroxymethyl 7 8 dihydropteridinediphosphate  (cytosol_0)
   Genes: RefSeq.742823.3.ADMG01000037.CDS.111925.112434.fwd or (fig|742823.3.peg.1726)

1644. 2 amino 4 hydroxy 6 hydroxymethyl 7 8 dihydropteridine diphosphate 4 aminobenzoate 2 amino 4 hydroxydihydropteridine 6 methenyltransferase (modelB_rxn02201_c0)
   ABEE + 2 Amino 4 hydroxy 6 hydroxymethyl 7 8 dihydropteridinediphosphate → PPi + H + Dihydropteroate  (cytosol_0)
   Genes: (RefSeq.742823.3.ADMG01000058.CDS.70483.71337.fwd or (fig|742823.3.peg.2359)) or RefSeq.742823.3.ADMG01000040.CDS.9291.10547.fwd

1645. 2 amino 4 hydroxy 6 hydroxymethyl 7 8 dihydropteridine 4 aminobenzoate 2 amino 4 hydroxydihydropteridine 6 methenyltransferase (modelB_rxn02200_c0)
   ABEE + 6 hydroxymethyl dihydropterin ⇌ H2O + Dihydropteroate  (cytosol_0)
   Genes: (RefSeq.742823.3.ADMG01000058.CDS.70483.71337.fwd or (fig|742823.3.peg.2359)) or RefSeq.742823.3.ADMG01000040.CDS.9291.10547.fwd

1646. ATP 4 amino 5 hydroxymethyl 2 methylpyrimidine 5 phosphotransferase (modelB_rxn02484_c0)
   ATP + Toxopyrimidine ⇌ ADP + H + 4 Amino 5 phosphomethyl 2 methylpyrimidine  (cytosol_0)
   Genes: fig|742823.3.peg.510

1647. ATP 4 amino 2 methyl 5 phosphomethylpyrimidine phosphotransferase (modelB_rxn03108_c0)
   ATP + H + 4 Amino 5 phosphomethyl 2 methylpyrimidine ⇌ ADP + 4 Amino 2 methyl 5 diphosphomethylpyrimidine  (cytosol_0)
   Genes: (fig|742823.3.peg.510) or RefSeq.742823.3.ADMG01000016.CDS.87219.88058.rev

1648. N Formyl L kynurenine amidohydrolase (modelB_rxn01437_c0)
   H2O + N Formylkynurenine ⇌ Formate + H + L Kynurenine  (cytosol_0)
   Genes: fig|742823.3.peg.2309

1649. Formate NAD oxidoreductase (modelB_rxn00371_c0)
   NAD + Formate → NADH + CO2  (cytosol_0)
   Genes: (fig|742823.3.peg.1551) or (fig|742823.3.peg.1552) or (fig|742823.3.peg.972) or (fig|742823.3.peg.1555)

1650. 2 5 Diaminopyrimidine nucleoside triphosphate mutase (modelB_rxn03421_c0)
   2 5 Diaminopyrimidine nucleoside triphosphate ⇌ 2 5 Diamino 6 5 triphosphoryl 3 4 trihydroxy 2 oxopentyl amino 4 oxopyrimidine  (cytosol_0)
   Genes: (fig|742823.3.peg.728) or ((fig|742823.3.peg.2201) or (fig|742823.3.peg.2203) or (fig|742823.3.peg.2202))

1651. 2 Amino 4 hydroxy 6 erythro 1 2 3 trihydroxypropyl dihydropteridine triphosphate hydrolase (modelB_rxn03174_c0)
   2 5 Diamino 6 5 triphosphoryl 3 4 trihydroxy 2 oxopentyl amino 4 oxopyrimidine → H2O + 7 8 Dihydroneopterin 3 triphosphate  (cytosol_0)
   Genes: (fig|742823.3.peg.728) or ((fig|742823.3.peg.2201) or (fig|742823.3.peg.2203) or (fig|742823.3.peg.2202))

1652. 2 Amino 4 hydroxy 6 erythro 1 2 3 trihydroxypropyl dihydropteridine triphosphate phosphohydrolase alkaline optimum (modelB_rxn03167_c0)
   3 H2O + 7 8 Dihydroneopterin 3 triphosphate → 3 Phosphate + 3 H + Dihydroneopterin  (cytosol_0)
   Genes: fig|742823.3.peg.245

1653. 5 amino 6 D ribitylaminouracil butanedionetransferase (modelB_rxn03080_c0)
   4 1 D Ribitylamino 5 aminouracil + 3 4 dihydroxy 2 butanone4 phosphate ⇌ 2 H2O + Phosphate + H + 6 7 Dimethyl 8 1 D ribityllumazine  (cytosol_0)
   Genes: (fig|742823.3.peg.1639) or RefSeq.742823.3.ADMG01000037.CDS.16339.16842.fwd

1654. 6 7 Dimethyl 8 1 D ribityllumazine 6 7 dimethyl 8 1 D ribityllumazine 2 3 butanediyltransferase (modelB_rxn00048_c0)
   H + 2 6 7 Dimethyl 8 1 D ribityllumazine → Riboflavin + 4 1 D Ribitylamino 5 aminouracil  (cytosol_0)
   Genes: fig|742823.3.peg.1638

1655. reduced riboflavin NAD oxidoreductase (modelB_rxn08521_c0)
   NADH + 2 H + Riboflavin ⇌ NAD + Reduced riboflavin  (cytosol_0)
   Genes: fig|742823.3.peg.1790

1656. ATP riboflavin 5 phosphotransferase (modelB_rxn00392_c0)
   ATP + Riboflavin ⇌ ADP + FMN + H  (cytosol_0)
   Genes: (fig|742823.3.peg.1480) and (fig|742823.3.peg.1480)

1657. ATP FMN adenylyltransferase (modelB_rxn00122_c0)
   ATP + FMN → PPi + FAD  (cytosol_0)
   Genes: (fig|742823.3.peg.1480) and (fig|742823.3.peg.1480)

1658. ATP D ribulose 5 phosphotransferase (modelB_rxn01114_c0)
   ATP + D Ribulose ⇌ ADP + H + D Ribulose5 phosphate  (cytosol_0)
   Genes: (fig|742823.3.peg.1740) or RefSeq.742823.3.ADMG01000037.CDS.126100.126939.rev

1659. D arabinose 5 phosphate aldose ketose isomerase (modelB_rxn01117_c0)
   D Ribulose5 phosphate → D Arabinose5 phosphate  (cytosol_0)
   Genes: unknown gene

1660. uracil hydro lyase adding D ribose 5 phosphatepseudouridine 5 phosphate forming (modelB_rxn00776_c0)
   Uracil + ribose 5 phosphate → H2O + Pseudouridine 5 phosphate  (cytosol_0)
   Genes: (((fig|742823.3.peg.116) or RefSeq.742823.3.ADMG01000006.CDS.9810.10616.rev) and ((fig|742823.3.peg.1456) or RefSeq.742823.3.ADMG01000035.CDS.14973.15866.fwd)) or unknown genes and (fig|742823.3.peg.640) and (fig|742823.3.peg.121) and (fig|742823.3.peg.1451) and (fig|742823.3.peg.1546))

1661. ATP D ribose 5 phosphotransferase (modelB_rxn00772_c0)
   ATP + D Ribose ⇌ ADP + H + ribose 5 phosphate  (cytosol_0)
   Genes: (fig|742823.3.peg.1179) or RefSeq.742823.3.ADMG01000031.CDS.52489.53490.fwd

1662. ATP D ribose 5 phosphate diphosphotransferase (modelB_rxn00770_c0)
   ATP + ribose 5 phosphate ⇌ AMP + H + PRPP  (cytosol_0)
   Genes: (fig|742823.3.peg.563) or RefSeq.742823.3.ADMG01000017.CDS.33852.34811.fwd

1663. Orotidine 5 phosphate diphosphate phospho alpha D ribosyl transferase (modelB_rxn01362_c0)
   PRPP + Orotate → PPi + H + Orotidylic acid  (cytosol_0)
   Genes: ((fig|742823.3.peg.642) or RefSeq.742823.3.ADMG01000028.CDS.14403.15077.fwd or RefSeq.742823.3.ADMG01000017.CDS.118057.118791.fwd or (fig|742823.3.peg.1029)) or ((fig|742823.3.peg.2180) or RefSeq.742823.3.ADMG01000006.CDS.3880.5382.rev or (fig|742823.3.peg.111))

1664. orotidine 5 phosphate carboxy lyase UMP forming (modelB_rxn00710_c0)
   H + Orotidylic acid → CO2 + UMP  (cytosol_0)
   Genes: (fig|742823.3.peg.1646) or RefSeq.742823.3.ADMG01000037.CDS.22289.23101.rev

1665. UMP diphosphate phospho alpha D ribosyltransferase (modelB_rxn00711_c0)
   Uracil + PRPP → PPi + H + UMP  (cytosol_0)
   Genes: ((fig|742823.3.peg.407) or RefSeq.742823.3.ADMG01000015.CDS.2727.3374.fwd) and unknown gene

1666. N 5 Phospho D ribosylanthranilate pyrophosphate phosphoribosyl transferase (modelB_rxn00791_c0)
   Anthranilate + PRPP → PPi + H + N 5 phosphoribosyl anthranilate  (cytosol_0)
   Genes: fig|742823.3.peg.961

1667. N 5 Phospho beta D ribosylanthranilate ketol isomerase (modelB_rxn02508_c0)
   N 5 phosphoribosyl anthranilate ⇌ 1 2 carboxyphenylamino 1 deoxyribulose 5 phosphate  (cytosol_0)
   Genes: fig|742823.3.peg.962

1668. 5 fluorouridine monophosphate diphosphate phospho alpha D ribosyl transferase (modelB_rxn11759_c0)
   PRPP + 5 FU ⇌ PPi + 5 Fluorouridine monophosphate  (cytosol_0)
   Genes: (fig|742823.3.peg.2180) or RefSeq.742823.3.ADMG01000006.CDS.3880.5382.rev or (fig|742823.3.peg.111)

1669. D erythrose 4 phosphate NAD oxidoreductase (modelB_rxn01331_c0)
   H2O + NAD + D Erythrose4 phosphate → NADH + 2 H + 4 Phosphoerythronate  (cytosol_0)
   Genes: fig|742823.3.peg.1714

1670. L serine hydro lyase adding indole L tryptophan forming (modelB_rxn00474_c0)
   L Serine + indol → H2O + L Tryptophan  (cytosol_0)
   Genes: ((fig|742823.3.peg.964) and ((fig|742823.3.peg.963) or RefSeq.742823.3.ADMG01000027.CDS.6035.7270.fwd)) or (fig|742823.3.peg.773)

1671. diacylglycerol kinase n C18 0 (modelB_rxn08299_c0)
   ATP + 1 2 Diacyl sn glycerol dioctadecanoyl ⇌ ADP + 1 2 dioctadecanoyl sn glycerol 3 phosphate  (cytosol_0)
   Genes: fig|742823.3.peg.2318

1672. CMP 3 deoxy D manno oct 2 ulosonate lipid IVA 3 deoxy D manno oct 2 ulosonate transferase (modelB_rxn03182_c0)
   CMP KDO + Lipid IVA ⇌ CMP + H + KDO lipid IVA  (cytosol_0)
   Genes: fig|742823.3.peg.511

1673. 2 phospho D glycerate hydro lyase phosphoenolpyruvate forming (modelB_rxn00459_c0)
   2 Phospho D glycerate ⇌ H2O + Phosphoenolpyruvate  (cytosol_0)
   Genes: (fig|742823.3.peg.1533) or RefSeq.742823.3.ADMG01000035.CDS.107101.108390.fwd

1674. Phosphoenolpyruvate UDP N acetyl D glucosamine 1 carboxyvinyl transferase (modelB_rxn00461_c0)
   UDP N acetylglucosamine + Phosphoenolpyruvate ⇌ Phosphate + UDP N acetylglucosamine enolpyruvate  (cytosol_0)
   Genes: (fig|742823.3.peg.788) or RefSeq.742823.3.ADMG01000019.CDS.27738.28991.fwd

1675. UDP N acetylmuramate NADP oxidoreductase (modelB_rxn02285_c0)
   NADP + UDP MurNAc ⇌ NADPH + H + UDP N acetylglucosamine enolpyruvate  (cytosol_0)
   Genes: (fig|742823.3.peg.1601) or RefSeq.742823.3.ADMG01000035.CDS.192875.193906.fwd

1676. Phosphoenolpyruvate 3 phosphoshikimate 5 O 1 carboxyvinyl transferase (modelB_rxn02476_c0)
   Phosphoenolpyruvate + 3 phosphoshikimate ⇌ Phosphate + 5 O 1 Carboxyvinyl 3 phosphoshikimate  (cytosol_0)
   Genes: fig|742823.3.peg.1864

1677. ITP cytidine 5 phosphotransferase (modelB_rxn00707_c0)
   ITP + Cytidine ⇌ CMP + H + IDP  (cytosol_0)
   Genes: RefSeq.742823.3.ADMG01000058.CDS.42662.43333.fwd or (fig|742823.3.peg.2331)